Path2Models BMID000000142418: Atrazine degradation
Organism: Helicobacter cetorum (strain ATCC BAA-540 / MIT 99-5656)
1 reaction and 4 genes.
The model assigns no subsystems; reactions are grouped by the KEGG pathway of their KEGG reaction, so a group may be only a fragment of its pathway. Arrows are two-way because the pipeline did not curate directions.

- 2 H(+) + urea + H2O <-> CO(2) + 2 NH4(+) in the intracellular. Urea amidohydrolase (EC 3.5.1.5), encoded by HCD_02705 or HCD_02710 or HCD_03580 or HCD_03585.

Genes: HCD_02705, HCD_02710, HCD_03580, HCD_03585